Organism: Escherichia coli K-12 MG1655
Source: ECMDB

Reactions of these enzymes among the pathway's metabolites
1. Dihydroxyacetone phosphate + Hydrogen Ion + NADPH => NADP + Glycerol 3-phosphate; enzyme: Glycerol-3-phosphate dehydrogenase [NAD(P)+] (gpsA)
2. DG(19:1(9Z)/18:1(9Z)/0:0) + Hydrogen Ion + Cytidine triphosphate => Pyrophosphate + CDP-DG(19:1(9Z)/18:1(9Z)); enzyme: Phosphatidate cytidylyltransferase (cdsA)
3. CDP-DG(19:1(9Z)/18:1(9Z)) + Glycerol 3-phosphate => Hydrogen Ion + Cytidine monophosphate + PGP(18:1(9Z)/18:1(9Z)); enzyme: CDP-diacylglycerol--glycerol-3-phosphate 3-phosphatidyltransferase (pgsA)
4. Water + PGP(16:1(9Z)/16:1(9Z)) => Phosphate + PG(16:1(9Z)/16:1(9Z)); enzyme: Phosphatidylglycerophosphatase A (pgpA), Phosphatidylglycerophosphatase B (pgpB)

Proteins
1-acyl-sn-glycerol-3-phosphate acyltransferase (plsC, b3018, P26647); Acyl carrier protein (acpP, b1094, P0A6A8); CDP-diacylglycerol--glycerol-3-phosphate 3-phosphatidyltransferase (pgsA, b1912, P0ABF8); CDP-diacylglycerol--serine O-phosphatidyltransferase (pssA, b2585, P23830); Cardiolipin synthase C (clsC, b1046, P75919); Glycerol-3-phosphate acyltransferase (plsB, b4041, P0A7A7); Glycerol-3-phosphate dehydrogenase [NAD(P)+] (gpsA, b3608, P0A6S7); Phosphatidate cytidylyltransferase (cdsA, b0175, P0ABG1); Phosphatidylglycerophosphatase A (pgpA, b0418, P18200); Phosphatidylglycerophosphatase B (pgpB, b1278, P0A924); Phosphatidylserine decarboxylase proenzyme (psd, b4160, P0A8K1)

Metabolites
CDP-DG(19:1(9Z)/18:1(9Z)); CL(16:1(9Z)/16:0/17:0cycw7c/16:1(9Z)); Carbon dioxide; Coenzyme A; Cytidine monophosphate; Cytidine triphosphate; DG(19:1(9Z)/18:1(9Z)/0:0); Dihydroxyacetone phosphate; Ethanolamine; Glycerol 3-phosphate; Hydrogen ion; L-Serine; LPA(18:1(9Z)/0:0); NADP; NADPH; Octadecenoyl-CoA (N-C18:1CoA); PE(15:0/17:0cycw7c); PG(16:1(9Z)/16:1(9Z)); PGP(16:1(9Z)/16:1(9Z)); PGP(18:1(9Z)/18:1(9Z)); PS(16:0/17:0); PS(19:iso/18:1(9Z)); Phosphate; Pyrophosphate; Stearoyl-CoA; Water

Pathway: phospholipid biosynthesis CL(16:1(9Z)/16:0/17:0cycw7c/16:1(9Z)) (PW001496)